The Consensus Genome-Scale Metabolic Model of Yeast (hongzhonglu/digital_cell_course): Terpenoid backbone biosynthesis
Organism: Saccharomyces cerevisiae S288C
12 reactions and 8 genes.

reaction | equation | compartment | EC | gene rule | PMID
r_0559: hydroxymethylglutaryl CoA synthase | acetoacetyl-CoA + acetyl-CoA + H2O -> 3-hydroxy-3-methylglutaryl-CoA + CoA + H+ | cytoplasm | 2.3.3.10 | ERG13 [YML126C] | -
r_0558: hydroxymethylglutaryl CoA reductase | 3-hydroxy-3-methylglutaryl-CoA + 2 H+ + 2 NADPH -> (R)-mevalonate + CoA + 2 NADP(+) | cytoplasm | 1.1.1.34 | HMG2 [YLR450W] or HMG1 [YML075C] | -
r_0735: mevalonate kinase (atp) | (R)-mevalonate + ATP -> (R)-5-phosphomevalonic acid + ADP + H+ | cytoplasm | 2.7.1.36 | ERG12 [YMR208W] | -
r_0904: phosphomevalonate kinase | (R)-5-phosphomevalonic acid + ATP -> (R)-5-diphosphomevalonic acid + ADP | cytoplasm | 2.7.4.2 | ERG8 [YMR220W] | -
r_0739: mevalonate pyrophoshate decarboxylase | (R)-5-diphosphomevalonic acid + ATP -> ADP + CO2 + isopentenyl diphosphate + phosphate | cytoplasm | 4.1.1.33 | MVD1 [YNR043W] | -
r_0355: dimethylallyltranstransferase | isopentenyl diphosphate + prenyl diphosphate(3-) -> diphosphate + geranyl diphosphate | cytoplasm | 2.5.1.1, 2.5.1.10 | ERG20 [YJL167W] | -
r_0462: geranyltranstransferase | geranyl diphosphate + isopentenyl diphosphate -> farnesyl diphosphate + diphosphate | cytoplasm | 2.5.1.1, 2.5.1.10 | ERG20 [YJL167W] | -
r_0667: isopentenyl-diphosphate D-isomerase | isopentenyl diphosphate <-> prenyl diphosphate(3-) | cytoplasm | 5.3.3.2 | IDI1 [YPL117C] | -
r_0736: mevalonate kinase (ctp) | (R)-mevalonate + CTP -> (R)-5-phosphomevalonic acid + CDP + H+ | cytoplasm | 2.7.1.36 | ERG12 [YMR208W] | -
r_0737: mevalonate kinase (gtp) | (R)-mevalonate + GTP -> (R)-5-phosphomevalonic acid + GDP + H+ | cytoplasm | 2.7.1.36 | ERG12 [YMR208W] | -
r_0738: mevalonate kinase (UTP) | (R)-mevalonate + UTP -> (R)-5-phosphomevalonic acid + H+ + UDP | cytoplasm | 2.7.1.36 | ERG12 [YMR208W] | -
r_0560: hydroxymethylglutaryl CoA synthase | acetoacetyl-CoA + acetyl-CoA + H2O -> 3-hydroxy-3-methylglutaryl-CoA + CoA + H+ | mitochondrion | 2.3.3.10 | ERG13 [YML126C] | -